human_fatty_acid_oxidation (matthiaskoenig/hepatonet2): Fatty Acid Metabolism
Organism: Homo sapiens
26 reactions and 18 genes.
The model file names no subsystems; reactions are grouped by the subsystem or pathway that their identifiers have in BiGG, VMH, KEGG or MetaCyc, so a group may be only a fragment of its pathway.

1. DMNONCRNCPT2
   CoA + 4,8 dimethylnonanoyl carnitine ⇌ L-Carnitine + 4,8 dimethylnonanoyl-CoA  (mitochondria)

2. Carnitine O aceyltransferase  mitochondrial, EC 2.3.1.7
   O Acetylcarnitine + CoA ⇌ Acetyl-CoA + L-Carnitine  (mitochondria)
   Genes: CRAT

3. Acetyl CoA C acetyltransferase  dodecanoyl   peroxisomal, EC 2.3.1.16, 2.3.1.9
   3-Oxotetradecanoyl-CoA + CoA → Acetyl-CoA + Dodecanoyl-CoA (n-C12:0CoA)  (peroxisome/glyoxysome)
   Genes: ACAA1

4. Carnitine O acetyltransferase  reverse direction  peroxisomal, EC 2.3.1.7
   Acetyl-CoA + L-Carnitine ⇌ O Acetylcarnitine + CoA  (peroxisome/glyoxysome)
   Genes: CRAT

5. Dodecenoyl-Coenzyme A delta isomerase
   Trans-Dodec-2-enoyl-CoA ⇌ 3-dodecenoyl CoA  (mitochondria)
   Genes: ECI1 or ECI2

6. Carnitine O-acetyltransferase, endolasmic reticulum, EC 2.3.1.7
   Acetyl-CoA + L-Carnitine ⇌ O Acetylcarnitine + CoA  (endoplasmic reticulum)
   Genes: CRAT

7. Malonyl-CoA Decarboxylase, mitochondrial, EC 4.1.1.9
   H+ + Malonyl CoA → Acetyl-CoA + CO2  (mitochondria)
   Genes: MLYCD

8. Acetyl CoA acyltransferase  hexadecanoyl CoA   peroxisomal
   3-Oxooctadecanoyl-CoA + CoA → Acetyl-CoA + Palmitoyl-CoA (n-C16:0CoA)  (peroxisome/glyoxysome)
   Genes: ACAA1

9. Acyl CoA oxidase  hexadecanoyl CoA   peroxisomal
   O2 + Palmitoyl-CoA (n-C16:0CoA) → Hydrogen peroxide + Trans-Hexadec-2-enoyl-CoA  (peroxisome/glyoxysome)
   Genes: ACOX1 or ACOX1

10. Peroxisomal acyl CoA thioesterase, EC 3.1.2.2, 3.1.2.22
   H2O + Palmitoyl-CoA (n-C16:0CoA) → CoA + H+ + Hexadecanoate (n-C16:0)  (peroxisome/glyoxysome)
   Genes: ACOT8 or ACOT8 or ACOT2 or ACOT8 or ACOT4

11. Malonyl-CoA Decarboxylase peroxisomal, EC 4.1.1.9
   H+ + Malonyl CoA → Acetyl-CoA + CO2  (peroxisome/glyoxysome)
   Genes: MLYCD

12. Aldehyde dehydrogenase (pristanal, NAD)
   H2O + NAD+ + Pristanal c → 2 H+ + NADH + Pristanic acid  (cytosol)
   Genes: ALDH3A2

13. Palmitoyl Coenzyme A Hydrolase
   CoA + H+ + Hexacosanoate n C260 ⇌ H2O + Hexacosanoyl CoA n C260CoA  (cytosol)
   Genes: ACOT6 or ACOT4 or ACOT2 or ACOT7 or BAAT or ACOT1 or LOC344967

14. Peroxisomal acyl-CoA thioesterase
   H2O + Phytanoyl-CoA(4-) → CoA + H+ + Phytanic acid  (peroxisome/glyoxysome)
   Genes: ACOT2

15. Acetyl CoA C acetyltransferase  octanoyl CoA   peroxisomal, EC 2.3.1.16, 2.3.1.9
   3-Oxodecanoyl-CoA + CoA → Acetyl-CoA + Octanoyl-CoA (n-C8:0CoA)  (peroxisome/glyoxysome)
   Genes: ACAA1

16. Malonyl-CoA Decarboxylase cytoplasmic, EC 4.1.1.9
   H+ + Malonyl CoA → Acetyl-CoA + CO2  (cytosol)
   Genes: MLYCD

17. Acetyl CoA acyltransferase  tetradecanoyl CoA   peroxisomal, EC 2.3.1.155, 2.3.1.16, 2.3.1.9
   3-Oxohexadecanoyl-CoA + CoA → Acetyl-CoA + Tetradecanoyl-CoA (n-C14:0CoA)  (peroxisome/glyoxysome)
   Genes: ACAA1

18. Acetyl CoA C acyltransferase  decanoyl CoA   peroxisomal, EC 2.3.1.9
   3-Oxododecanoyl-CoA + CoA → Acetyl-CoA + Decanoyl-CoA (n-C10:0CoA)  (peroxisome/glyoxysome)
   Genes: ACAA1

19. Palmitoyl Coenzyme A Hydrolase
   H2O + Vaccenyl coenzyme A → CoA + H+ + Vaccenic acid  (cytosol)
   Genes: ACOT6 or ACOT4 or ACOT2 or ACOT7 or BAAT or ACOT1 or LOC344967

20. Lecithin-cholesterol acyltransferase
   Chsterol c + Phosphatidylcholine (homo sapiens) → Lysophosphatidylcholine (homo sapiens) + Cholesterol ester (from FULLR2)  (extracellular space)
   Genes: LCAT

21. Lipase, extracellular
   Diacylglycerol (homo sapiens) + H2O → Rtotal c + H+ + Monoacylglycerol 2 (homo sapiens)  (extracellular space)
   Genes: LIPC

22. Lipase, extracellular
   H2O + Monoacylglycerol 2 (homo sapiens) → R total 2 position + Glycerol + H+  (extracellular space)
   Genes: LIPC

23. Peroxisomal acyl-CoA thioesterase
   H2O + Pristanoyl-CoA; 2,6,10,14-tetramethylpentadecanoyl-CoA → CoA + H+ + Pristanic acid  (peroxisome/glyoxysome)
   Genes: ACOT2

24. Linoleoyl-CoA hydrolase (18:2(9Z,12Z)), EC 3.1.2.-, 3.1.2.2
   H2O + Linoleic coenzyme A → CoA + H+ + Linoleic acid (all cis C18:2) n-6  (cytosol)
   Genes: ACOT6 or ACOT4 or ACOT2 or ACOT7 or BAAT or ACOT1 or LOC344967

25. Acetyl CoA acyltransferase  tetracosanoyl CoA   peroxisomal
   3 Oxohexacosyl CoA + CoA → Acetyl-CoA + Tetracosanoyl CoA n C240CoA  (peroxisome/glyoxysome)
   Genes: ACAA1

26. Carnitine dimethyl nonanoyl transferase, revsible, peroxisomal
   L-Carnitine + 4,8 dimethylnonanoyl-CoA ⇌ CoA + 4,8 dimethylnonanoyl carnitine  (peroxisome/glyoxysome)
   Genes: CROT or CRAT

Genes: ACAA1, LIPC, ECI1, ECI2, CRAT, MLYCD, ALDH3A2, ACOT6, ACOT4, ACOT2, ACOT7, BAAT, ACOT1, LOC344967, ACOX1, ACOT8, LCAT, CROT